One subsystem of AGORA2 Lachnoclostridium nov ERR2230065, a genome-scale metabolic model of Lachnoclostridium nov ERR2230065, version 2.01: 5 reactions and 9 genes.
Reactions are grouped by the subsystem they have in other AGORA2 strains.

reaction | equation | compartment | EC | gene rule | PMID
lacaldehyde reductase (S-propane-1,2-diol forming) | H+ + (S)-lactaldehyde + NADH ⇌ (S)-propane-1,2-diol + NAD+ | cytoplasm | 1.1.1.77 | ERR2230065.contigs.RAST.CDS.1787 | -
Phosphoglycolate Phosphatase | 2-phosphonatoglycolate(3-) + H2O → glycolate + phosphate | cytoplasm | 3.1.3.18 | ERR2230065.contigs.RAST.CDS.2855 or ERR2230065.contigs.RAST.CDS.2236 or ERR2230065.contigs.RAST.CDS.1029 | -
L(+)-tartrate dehydratase | L-tartrate → H2O + Oxaloacetate | cytoplasm | 4.2.1.32 | ERR2230065.contigs.RAST.CDS.645 or ERR2230065.contigs.RAST.CDS.1399 or ERR2230065.contigs.RAST.CDS.1398 or ERR2230065.contigs.RAST.CDS.644 | -
tartronate semialdehyde reductase irreversible | 2-Hydroxy-3-oxopropanoate + H+ + NADH → D-glycerate + NAD+ | cytoplasm | - | ERR2230065.contigs.RAST.CDS.294 | -
tartronate semialdehyde reductase, NADP | 2-Hydroxy-3-oxopropanoate + H+ + NADPH ⇌ D-glycerate + NADP+ | cytoplasm | 1.1.1.60 | ERR2230065.contigs.RAST.CDS.294 | -

Genes: ERR2230065.contigs.RAST.CDS.1787, ERR2230065.contigs.RAST.CDS.2855, ERR2230065.contigs.RAST.CDS.2236, ERR2230065.contigs.RAST.CDS.1029, ERR2230065.contigs.RAST.CDS.645, ERR2230065.contigs.RAST.CDS.1399, ERR2230065.contigs.RAST.CDS.1398, ERR2230065.contigs.RAST.CDS.644, ERR2230065.contigs.RAST.CDS.294

Subsystem: Glyoxylate and dicarboxylate metabolism